Taurine and hypotaurine metabolism - Xanthomonas oryzae pv. oryzae PXO99A
KEGG pathway xop00430
Organism: Xanthomonas oryzae pv. oryzae PXO99A (Prokaryotes > Bacteria > other Gammaproteobacteria > Xanthomonas)
Genes are placed on KEGG's reference pathway by orthology. The organism may not use every step.
Class: Metabolism > Metabolism of other amino acids

## Reactions
- L-Glutamate => 2-Oxoglutarate. L-Glutamate + NAD+ + H2O <=> 2-Oxoglutarate + Ammonia + NADH + H+ (R00243, EC 1.4.1.2). Catalysed by glutamate dehydrogenase: PXO_00479.
- Taurine => 5-L-Glutamyl-taurine. (5-L-Glutamyl)-peptide + Taurine <=> Peptide + 5-L-Glutamyl-taurine (R01687, EC 2.3.2.2). Catalysed by gamma-glutamyltranspeptidase / glutathione hydrolase: ggt (PXO_00307).
